A KEGG organism pathway
Organism: Campylobacter fetus subsp. fetus 82-40 (Prokaryotes > Bacteria > Campylobacterota > Campylobacter)
Genes are placed on KEGG's reference pathway by orthology. The organism may not use every step.

Reaction sequence 1 (genes listed for only part of it):
1. D-Mannose => D-Mannose 6-phosphate. Reaction R01326. No gene is listed for this step.
2. D-Mannose 6-phosphate <=> D-Mannose 1-phosphate (R01818, EC 5.4.2.8). Catalysed by phosphomannomutase / phosphoglucomutase: CFF8240_0102.
3. D-Mannose 1-phosphate => GDP-mannose. GTP + D-Mannose 1-phosphate <=> Diphosphate + GDP-mannose (R00885, EC 2.7.7.13). Catalysed by mannose-1-phosphate guanylyltransferase: CFF8240_0103.

Further reactions:
  D-Fructose 1,6-bisphosphate => D-Fructose 6-phosphate. D-Fructose 1,6-bisphosphate + H2O <=> D-Fructose 6-phosphate + Orthophosphate (R00762, EC 3.1.3.11). Catalysed by fructose-1,6-bisphosphatase I: fbp (CFF8240_0794).
  D-Fructose 1,6-bisphosphate <=> D-Glyceraldehyde 3-phosphate. D-Fructose 1,6-bisphosphate <=> Glycerone phosphate + D-Glyceraldehyde 3-phosphate (R01068, EC 4.1.2.13). Catalysed by fructose-bisphosphate aldolase, class II: fbaA (CFF8240_0515).
  D-Glyceraldehyde 3-phosphate <=> Glycerone phosphate (R01015, EC 5.3.1.1). Catalysed by triosephosphate isomerase (TIM): tpiA (CFF8240_1427).
  D-Fructose 1-phosphate <=> Glycerone phosphate + D-Glyceraldehyde (R02568, EC 4.1.2.13). Catalysed by fructose-bisphosphate aldolase, class II: fbaA.
  L-Fuculose 1-phosphate => (S)-Lactaldehyde + Glycerone phosphate. L-Fuculose 1-phosphate <=> Glycerone phosphate + (S)-Lactaldehyde (R02262, EC 4.1.2.17). Catalysed by L-fuculose-phosphate aldolase: CFF8240_0568.
  D-Allose 6-phosphate <=> D-Allulose 6-phosphate (R09030, EC 5.3.1.6). Catalysed by ribose 5-phosphate isomerase B: rpiB (CFF8240_1171).
  beta-L-Fucopyranose => L-Fucono-1,5-lactone. beta-L-Fucopyranose + NADP+ <=> L-Fucono-1,5-lactone + NADPH + H+ (R13105, EC 1.1.1.435). Catalysed by L-fucose dehydrogenase: CFF8240_1065.

Name of this pathway: Fructose and mannose metabolism - Campylobacter fetus subsp. fetus 82-40
KEGG pathway cff00051
Class: Metabolism > Carbohydrate metabolism
